One subsystem of SRR9205558.asm1 (Gibbons-Lab/2021_microbiome_course_data), a genome-scale metabolic model of an organism or community that the file does not name: 14 reactions and 11 genes.
The model file names no subsystems; reactions are grouped by the subsystem or pathway that their identifiers have in BiGG, VMH, KEGG or MetaCyc, so a group may be only a fragment of its pathway.

reaction | equation | compartment | EC | gene rule | PMID
Agmatine deaminase | Agmatine + H2O -> N-Carbamoylputrescine + Ammonium | cytosol | 3.5.3.12 | k141_68_25 | -
N-carbamoylputrescine amidohydrolase | N-Carbamoylputrescine + 2 H2O + H+ -> Bicarbonate + Ammonium + Putrescine | cytosol | - | k141_68_26 | -
Allantoinase | Allantoin + H2O -> Allantoate + H+ | cytosol | 3.5.2.5 | k141_116_46 or k141_36_62 | -
Glycine cleavage system, cytosol | CO2 + 5,10-Methylenetetrahydrofolate + NADH + Ammonium -> Glycine + NAD+ + 5,6,7,8-Tetrahydrofolate | cytosol | 1.4.4.2, 1.8.1.4, 2.1.2.10 | k141_57_99 | -
NADH:flavorubredoxin oxidoreductase | H+ + NADH + 2 Nitric oxide -> H2O + Nitrous oxide + NAD+ | cytosol | 1.7.1.14 | k141_115_32 | -
Nitrous oxide reductase (nadh) | H+ + Nitrous oxide + NADH -> H2O + Nitrogen + NAD+ | cytosol | 1.7.99.6 | k141_20_286 | -
Nitrite Reductase (NADPH) | 5 H+ + 3 NADPH + Nitrite -> 2 H2O + 3 NADP+ + Ammonium | cytosol | 1.7.1.4 | k141_108_52 | -
Nitrite Reductase (Ubiquinole-8, periplasm) | 2 H+ [periplasm] + Nitrite [periplasm] + 3 Ubiquinol-8 [cytosol] -> 2 H2O [periplasm] + Ammonium [periplasm] + 3 Ubiquinone-8 [cytosol] | several | - | k141_87_100 | -
Nitrite Reductase (Menaquinole-8, periplasm) | 2 H+ [periplasm] + 3 Menaquinol 8 [cytosol] + Nitrite [periplasm] -> 2 H2O [periplasm] + 3 Menaquinone 8 [cytosol] + Ammonium [periplasm] | several | - | k141_87_100 | -
Nitrite reductase (NADH) | 4 H+ + 3 NADH + Nitrite -> H2O + 3 NAD+ + Ammonium hydroxide | cytosol | - | k141_108_52 | -
Nitrite reductase (NADPH) | 4 H+ + 3 NADPH + Nitrite -> H2O + 3 NADP+ + Ammonium hydroxide | cytosol | 1.7.1.4 | k141_108_52 | -
Ureidoglycolate hydrolase | H2O + 2 H+ + (-)-Ureidoglycolate -> CO2 + Glyoxylate + 2 Ammonium | cytosol | 3.5.1.116, 3.5.3.19 | - | -
Glutamate dehydrogenase (NAD) | L-Glutamate + H2O + NAD+ <-> 2-Oxoglutarate + 2 H+ + NADH + Ammonia | cytosol | 1.4.1.2, 1.4.1.3, 1.4.1.4 | k141_67_55 | -
L-glutamate ferredoxin oxidoreductase | 2-Oxoglutarate + 2 Reduced ferredoxin + L-Glutamine + 2 H+ -> 2 Oxidized ferredoxin + 2 L-Glutamate | cytosol | 1.4.7.1 | k141_20_110 | -

Subsystem: Nitrogen metabolism